KBase model GCF_000023245.1: Fatty acid biosynthesis
Organism: Actinosynnema mirum DSM 43827
29 reactions and 76 genes.
The model file names no subsystems; reactions are grouped by the subsystem or pathway that their identifiers have in BiGG, VMH, KEGG or MetaCyc, so a group may be only a fragment of its pathway.

reaction | equation | compartment | EC | gene rule | PMID
biotin-carboxyl-carrier-protein:carbon-dioxide ligase (ADP-forming) | ATP + H2CO3 + Holo-[carboxylase] <=> ADP + Phosphate + H+ + Carboxybiotin-carboxyl-carrier protein | cytosol | 6.3.4.14 | AMIR_RS31700 | -
Dodecanoyl-[acyl-carrier protein]:malonyl-CoA C-acyltransferase(decarboxylating, oxoacyl- and enoyl-reducing) | NADH + 2 H+ + (2E)-Dodecenoyl-[acp] => NAD + Dodecanoyl-ACP | cytosol | 1.3.1.9, 2.3.1.86 | AMIR_RS10940 and AMIR_RS24105 | -
dodecanoyl-[acyl-carrier-protein]:malonyl-[acyl-carrier-protein] C-acyltransferase (decarboxylating) | Dodecanoyl-ACP + Malonyl-acyl-carrierprotein- => CO2 + 3-oxotetradecanoyl-acp + ACP | cytosol | 2.3.1.179, 2.3.1.180, 2.3.1.41 | AMIR_RS24135 and AMIR_RS06640 and AMIR_RS15655 and AMIR_RS06650 and AMIR_RS15645 | -
(3R)-3-Hydroxytetradecanoyl-[acyl-carrier-protein]:NADP+ oxidoreductase | NADP + HMA <=> NADPH + 3-oxotetradecanoyl-acp | cytosol | 1.1.1.100, 2.3.1.85, 2.3.1.86 | AMIR_RS01870 and AMIR_RS25445 and AMIR_RS14590 and AMIR_RS15995 and AMIR_RS21895 and AMIR_RS02110 and AMIR_RS04280 and AMIR_RS12000 and AMIR_RS12135 and AMIR_RS24110 and AMIR_RS11975 and AMIR_RS13030 and AMIR_RS25410 and AMIR_RS15005 and AMIR_RS34830 and AMIR_RS19855 and AMIR_RS28945 and AMIR_RS25035 and AMIR_RS22995 and AMIR_RS19805 and AMIR_RS08070 and AMIR_RS34550 and AMIR_RS34735 | -
[Acyl-carrier-protein] acetyltransferase | CoA + H+ + hexadecanoyl-acp <=> Palmitoyl-CoA + ACP | cytosol | - | AMIR_RS36190 and AMIR_RS22110 and AMIR_RS20025 and AMIR_RS06655 and AMIR_RS22125 and AMIR_RS15985 and AMIR_RS15885 and AMIR_RS21690 and AMIR_RS19355 and AMIR_RS16450 and AMIR_RS21695 and AMIR_RS22120 and AMIR_RS13410 and AMIR_RS20475 and AMIR_RS21705 and AMIR_RS20345 and AMIR_RS15890 and AMIR_RS22115 and AMIR_RS13455 and AMIR_RS13415 and AMIR_RS36155 | -
Malonyl-CoA:[acyl-carrier-protein] S-malonyltransferase | H+ + Malonyl-CoA + ACP <=> CoA + Malonyl-acyl-carrierprotein- | cytosol | 2.3.1.39, 2.3.1.85, 2.3.1.86 | AMIR_RS36190 and AMIR_RS22110 and AMIR_RS20025 and AMIR_RS06655 and AMIR_RS22125 and AMIR_RS15985 and AMIR_RS15885 and AMIR_RS21690 and AMIR_RS19355 and AMIR_RS16450 and AMIR_RS21695 and AMIR_RS22120 and AMIR_RS13410 and AMIR_RS20475 and AMIR_RS21705 and AMIR_RS20345 and AMIR_RS15890 and AMIR_RS22115 and AMIR_RS13455 and AMIR_RS13415 and AMIR_RS36155 | -
butyryl-[acyl-carrier protein]:malonyl-[acyl-carrier-protein] C-acyltransferase (decarboxylating) | Butyryl-ACP + Malonyl-acyl-carrierprotein- => CO2 + 3-Oxohexanoyl-[acp] + ACP | cytosol | 2.3.1.179, 2.3.1.180, 2.3.1.41 | AMIR_RS06640 and AMIR_RS24135 and AMIR_RS15655 and AMIR_RS06650 and AMIR_RS15645 | -
(3R)-3-Hydroxyhexanoyl-[acyl-carrier-protein]:NADP+ oxidoreductase | NADP + D-3-Hydroxyhexanoyl-[acp] <=> NADPH + 3-Oxohexanoyl-[acp] | cytosol | 1.1.1.100, 2.3.1.85, 2.3.1.86 | AMIR_RS01870 and AMIR_RS25445 and AMIR_RS14590 and AMIR_RS15995 and AMIR_RS21895 and AMIR_RS02110 and AMIR_RS04280 and AMIR_RS12000 and AMIR_RS12135 and AMIR_RS24110 and AMIR_RS11975 and AMIR_RS13030 and AMIR_RS25410 and AMIR_RS15005 and AMIR_RS34830 and AMIR_RS19855 and AMIR_RS25035 and AMIR_RS28945 and AMIR_RS22995 and AMIR_RS19805 and AMIR_RS08070 and AMIR_RS34550 and AMIR_RS34735 | -
acetyl-CoA:[acyl-carrier-protein] S-acetyltransferase | Acetyl-CoA + ACP <=> CoA + Acetyl-ACP | cytosol | 2.3.1.179, 2.3.1.180, 2.3.1.38 | AMIR_RS06640 and AMIR_RS24135 and AMIR_RS15655 and AMIR_RS06650 and AMIR_RS15645 | -
Acyl-[acyl-carrier-protein]:malonyl-[acyl-carrier-protein] C-acyltransferase (decarboxylating) | Malonyl-acyl-carrierprotein- + Acetyl-ACP => CO2 + Acetoacetyl-ACP + ACP | cytosol | 2.3.1.179, 2.3.1.180, 2.3.1.41 | AMIR_RS06640 and AMIR_RS24135 and AMIR_RS15655 and AMIR_RS06650 and AMIR_RS15645 | -
(3R)-3-Hydroxybutanoyl-[acyl-carrier protein]:NADP+ oxidoreductase | NADP + (R)-3-Hydroxybutanoyl-[acyl-carrier protein] <=> NADPH + Acetoacetyl-ACP | cytosol | 1.1.1.100, 2.3.1.85, 2.3.1.86 | AMIR_RS01870 and AMIR_RS25445 and AMIR_RS14590 and AMIR_RS15995 and AMIR_RS21895 and AMIR_RS02110 and AMIR_RS04280 and AMIR_RS12000 and AMIR_RS12135 and AMIR_RS24110 and AMIR_RS11975 and AMIR_RS13030 and AMIR_RS25410 and AMIR_RS15005 and AMIR_RS34830 and AMIR_RS19855 and AMIR_RS28945 and AMIR_RS25035 and AMIR_RS22995 and AMIR_RS19805 and AMIR_RS08070 and AMIR_RS34550 and AMIR_RS34735 | -
fatty-acyl-ACP synthase (n-C14:0ACP), mitochondrial | H2O + 2 NADP + CO2 + Myristoyl-ACP + ACP => 2 NADPH + 2 H+ + Dodecanoyl-ACP + Malonyl-acyl-carrierprotein- | cytosol | - | - | -
hexanoyl-[acyl-carrier protein]:malonyl-[acyl-carrier-protein] C-acyltransferase (decarboxylating) | H+ + Hexanoyl-ACP + Malonyl-acyl-carrierprotein- => CO2 + 3-oxooctanoyl-acp + ACP | cytosol | 2.3.1.179, 2.3.1.180, 2.3.1.41 | AMIR_RS06640 and AMIR_RS24135 and AMIR_RS15655 and AMIR_RS06650 and AMIR_RS15645 | -
(3R)-3-Hydroxyoctanoyl-[acyl-carrier-protein]:NADP+ oxidoreductase | NADP + (R)-3-Hydroxyoctanoyl-[acyl-carrier protein] <=> NADPH + H+ + 3-oxooctanoyl-acp | cytosol | 1.1.1.100, 2.3.1.85, 2.3.1.86 | AMIR_RS01870 and AMIR_RS25445 and AMIR_RS14590 and AMIR_RS15995 and AMIR_RS21895 and AMIR_RS02110 and AMIR_RS04280 and AMIR_RS12000 and AMIR_RS12135 and AMIR_RS24110 and AMIR_RS11975 and AMIR_RS13030 and AMIR_RS25410 and AMIR_RS15005 and AMIR_RS34830 and AMIR_RS19855 and AMIR_RS25035 and AMIR_RS28945 and AMIR_RS22995 and AMIR_RS19805 and AMIR_RS08070 and AMIR_RS34550 and AMIR_RS34735 | -
Decanoyl-[acyl-carrier protein]:malonyl-[acyl-carrier-protein] C-acyltransferase (decarboxylating) | Decanoyl-ACP + Malonyl-acyl-carrierprotein- => CO2 + 3-oxododecanoyl-acp + ACP | cytosol | 2.3.1.179, 2.3.1.180, 2.3.1.41 | AMIR_RS24135 and AMIR_RS06640 and AMIR_RS15655 and AMIR_RS06650 and AMIR_RS15645 | -
(3R)-3-Hydroxydodecanoyl-[acyl-carrier-protein]:NADP+ oxidoreductase | NADP + D-3-Hydroxydodecanoyl-[acp] <=> NADPH + 3-oxododecanoyl-acp | cytosol | 1.1.1.100, 2.3.1.85, 2.3.1.86 | AMIR_RS01870 and AMIR_RS25445 and AMIR_RS14590 and AMIR_RS15995 and AMIR_RS21895 and AMIR_RS02110 and AMIR_RS04280 and AMIR_RS12000 and AMIR_RS12135 and AMIR_RS24110 and AMIR_RS11975 and AMIR_RS13030 and AMIR_RS25410 and AMIR_RS15005 and AMIR_RS34830 and AMIR_RS19855 and AMIR_RS28945 and AMIR_RS25035 and AMIR_RS22995 and AMIR_RS19805 and AMIR_RS08070 and AMIR_RS34550 and AMIR_RS34735 | -
Tetradecanoyl-[acyl-carrier protein]:malonyl-[acyl-carrier-protein] C-acyltransferase (decarboxylating) | Myristoyl-ACP + Malonyl-acyl-carrierprotein- => CO2 + 3-oxohexadecanoyl-acp + ACP | cytosol | 2.3.1.179, 2.3.1.180, 2.3.1.41 | AMIR_RS06640 and AMIR_RS24135 and AMIR_RS15655 and AMIR_RS06650 and AMIR_RS15645 | -
(3R)-3-Hydroxypalmitoyl-[acyl-carrier-protein]:NADP+ oxidoreductase | NADP + R-3-hydroxypalmitoyl-acyl-carrierprotein- <=> NADPH + 3-oxohexadecanoyl-acp | cytosol | 1.1.1.100, 2.3.1.85, 2.3.1.86 | AMIR_RS01870 and AMIR_RS25445 and AMIR_RS14590 and AMIR_RS15995 and AMIR_RS21895 and AMIR_RS02110 and AMIR_RS04280 and AMIR_RS12000 and AMIR_RS12135 and AMIR_RS24110 and AMIR_RS11975 and AMIR_RS13030 and AMIR_RS25410 and AMIR_RS15005 and AMIR_RS34830 and AMIR_RS19855 and AMIR_RS22995 and AMIR_RS28945 and AMIR_RS25035 and AMIR_RS19805 and AMIR_RS08070 and AMIR_RS34550 and AMIR_RS34735 | -
Octanoyl-[acyl-carrier protein]:malonyl-[acyl-carrier-protein] C-acyltransferase (decarboxylating) | Octanoyl-ACP + Malonyl-acyl-carrierprotein- => CO2 + 3-oxodecanoyl-acp + ACP | cytosol | 2.3.1.179, 2.3.1.180, 2.3.1.41 | AMIR_RS24135 and AMIR_RS06640 and AMIR_RS15655 and AMIR_RS06650 and AMIR_RS15645 | -
(3R)-3-Hydroxydecanoyl-[acyl-carrier-protein]:NADP+ oxidoreductase | NADP + (R)-3-Hydroxydecanoyl-[acyl-carrier protein] <=> NADPH + H+ + 3-oxodecanoyl-acp | cytosol | 1.1.1.100, 2.3.1.85, 2.3.1.86 | AMIR_RS01870 and AMIR_RS25445 and AMIR_RS14590 and AMIR_RS15995 and AMIR_RS21895 and AMIR_RS02110 and AMIR_RS04280 and AMIR_RS12000 and AMIR_RS12135 and AMIR_RS24110 and AMIR_RS11975 and AMIR_RS13030 and AMIR_RS25410 and AMIR_RS15005 and AMIR_RS34830 and AMIR_RS19855 and AMIR_RS22995 and AMIR_RS25035 and AMIR_RS28945 and AMIR_RS19805 and AMIR_RS08070 and AMIR_RS34550 and AMIR_RS34735 | -
Decanoyl-[acyl-carrier protein]:malonyl-CoA C-acyltransferase(decarboxylating, oxoacyl- and enoyl-reducing) | NADH + 2 H+ + (2E)-Decenoyl-[acp] => NAD + Decanoyl-ACP | cytosol | 1.3.1.9, 2.3.1.86 | AMIR_RS10940 and AMIR_RS24105 | -
Butyryl-[acyl-carrier protein]:malonyl-CoA C-acyltransferase(decarboxylating, oxoacyl- and enoyl-reducing) | NADH + 2 H+ + But-2-enoyl-[acyl-carrier protein] => NAD + Butyryl-ACP | cytosol | 1.3.1.9, 2.3.1.86 | AMIR_RS10940 and AMIR_RS24105 | -
rxn07579 | NADH + H+ + (2E)-Octadecenoyl-[acp] <=> NAD + Stearoyl-[acyl-carrier protein] | cytosol | 1.3.1.-, 1.3.1.9 | AMIR_RS10940 and AMIR_RS24105 | -
fatty-acid--CoA ligase (hexadecenoate), peroxisomal | ATP + CoA + hexadecenoate => PPi + AMP + Hexadecenoyl-CoA | cytosol | - | AMIR_RS13450 and AMIR_RS19095 and AMIR_RS05355 and AMIR_RS17720 and AMIR_RS18055 and AMIR_RS23295 and AMIR_RS33365 and AMIR_RS10730 and AMIR_RS22375 and AMIR_RS20990 and AMIR_RS22820 and AMIR_RS32460 and AMIR_RS14500 and AMIR_RS06935 and AMIR_RS20090 and AMIR_RS21685 and AMIR_RS22250 and AMIR_RS23015 and AMIR_RS35900 and AMIR_RS18360 and AMIR_RS24150 and AMIR_RS13445 and AMIR_RS19080 and AMIR_RS21755 | -
Octanoyl-[acyl-carrier protein]:malonyl-CoA C-acyltransferase(decarboxylating, oxoacyl- and enoyl-reducing) | NADH + H+ + (2E)-Octenoyl-[acp] => NAD + Octanoyl-ACP | cytosol | 1.3.1.9, 2.3.1.86 | AMIR_RS10940 and AMIR_RS24105 | -
Palmitate:CoA ligase (AMP-forming) | ATP + CoA + Palmitate => PPi + AMP + H+ + Palmitoyl-CoA | cytosol | 6.2.1.3 | AMIR_RS13450 and AMIR_RS19095 and AMIR_RS05355 and AMIR_RS17720 and AMIR_RS23295 and AMIR_RS18055 and AMIR_RS33365 and AMIR_RS10730 and AMIR_RS22375 and AMIR_RS20990 and AMIR_RS32460 and AMIR_RS22820 and AMIR_RS14500 and AMIR_RS06935 and AMIR_RS20090 and AMIR_RS21685 and AMIR_RS22250 and AMIR_RS23015 and AMIR_RS35900 and AMIR_RS18360 and AMIR_RS24150 and AMIR_RS13445 and AMIR_RS19080 and AMIR_RS21755 | -
Hexadecanoyl-[acyl-carrier protein]:malonyl-CoA C-acyltransferase(decarboxylating, oxoacyl- and enoyl-reducing) | NADH + H+ + (2E)-Hexadecenoyl-[acp] => NAD + hexadecanoyl-acp | cytosol | 1.3.1.9, 2.3.1.86 | AMIR_RS10940 and AMIR_RS24105 | -
Tetradecanoyl-[acyl-carrier protein]:malonyl-CoA C-acyltransferase(decarboxylating, oxoacyl- and enoyl-reducing) | NADH + 2 H+ + (2E)-Tetradecenoyl-[acp] => NAD + Myristoyl-ACP | cytosol | 1.3.1.9, 2.3.1.86 | AMIR_RS10940 and AMIR_RS24105 | -
Hexanoyl-[acyl-carrier protein]:malonyl-CoA C-acyltransferase(decarboxylating, oxoacyl- and enoyl-reducing) | NADH + H+ + (2E)-Hexenoyl-[acp] => NAD + Hexanoyl-ACP | cytosol | 1.3.1.9, 2.3.1.86 | AMIR_RS10940 and AMIR_RS24105 | -

Genes: AMIR_RS06640, AMIR_RS24135, AMIR_RS15655, AMIR_RS06650, AMIR_RS15645, AMIR_RS31700, AMIR_RS10940, AMIR_RS24105, AMIR_RS36190, AMIR_RS22110, AMIR_RS20025, AMIR_RS06655, AMIR_RS22125, AMIR_RS15985, AMIR_RS15885, AMIR_RS21690, AMIR_RS19355, AMIR_RS16450, AMIR_RS21695, AMIR_RS22120, AMIR_RS13410, AMIR_RS20475, AMIR_RS21705, AMIR_RS20345, AMIR_RS15890, AMIR_RS22115, AMIR_RS13455, AMIR_RS13415, AMIR_RS36155, AMIR_RS01870, AMIR_RS25445, AMIR_RS14590, AMIR_RS15995, AMIR_RS21895, AMIR_RS02110, AMIR_RS04280, AMIR_RS12000, AMIR_RS12135, AMIR_RS24110, AMIR_RS11975, AMIR_RS13030, AMIR_RS25410, AMIR_RS15005, AMIR_RS34830, AMIR_RS19855, AMIR_RS22995, AMIR_RS28945, AMIR_RS25035, AMIR_RS19805, AMIR_RS08070, AMIR_RS34550, AMIR_RS34735, AMIR_RS13450, AMIR_RS19095, AMIR_RS05355, AMIR_RS17720, AMIR_RS18055, AMIR_RS23295, AMIR_RS33365, AMIR_RS10730, AMIR_RS22375, AMIR_RS20990, AMIR_RS22820, AMIR_RS32460, AMIR_RS14500, AMIR_RS06935, AMIR_RS20090, AMIR_RS21685, AMIR_RS22250, AMIR_RS23015, AMIR_RS35900, AMIR_RS18360, AMIR_RS24150, AMIR_RS13445, AMIR_RS19080, AMIR_RS21755